Phenylalanine metabolism in Secundilactobacillus paracollinoides
Subsystem of Lactobacillus paracollinoides strain TMW 1.1979 (Tjmoutinho/Lactobacillus), a genome-scale metabolic model of Secundilactobacillus paracollinoides. It holds 6 reactions and 9 genes.
The model file names no subsystems; reactions are grouped by the subsystem or pathway that their identifiers have in BiGG, VMH, KEGG or MetaCyc, so a group may be only a fragment of its pathway.

- H2O + H+ + 2-Phenylacetamide ⇌ NH3 + PACT in the cytosol. 2-phenylacetamide amidohydrolase (EC 3.5.1.4), encoded by 240427_._19_._peg_._1385.
- NAD + CoA + Acetaldehyde ⇌ NADH + Acetyl-CoA + H+ in the cytosol. acetaldehyde:NAD+ oxidoreductase (CoA-acetylating) (EC 1.2.1.10), encoded by 240427_._19_._peg_._747.
- H2O + 2-Hydroxy-6-oxonona-2,4-diene-1,9-dioate → Succinate + H+ + Oxopent-4-enoate in the cytosol. 2-Hydroxy-6-oxonona-2,4-diene-1,9-dioate succinylhydrolase (EC 3.7.1.-, 3.7.1.14), encoded by 240427_._19_._peg_._1560.
- H2O + 2-Hydroxy-6-ketononatrienedioate → H+ + Fumarate + Oxopent-4-enoate in the cytosol. 2-hydroxy-6-ketononotrienedioate hydrolase (EC 3.7.1.-, 3.7.1.14), encoded by 240427_._19_._peg_._1560.
- NAD + 4 H+ + (3S)-3-Hydroxyadipyl-CoA ⇌ NADH + 3-Oxoadipyl-CoA in the cytosol. (S)-3-hydroxyacyl-CoA:NAD+ oxidoreductase (EC 1.1.1.157, 1.1.1.35), encoded by (240427_._19_._peg_._163 or 240427_._19_._peg_._201 or 240427_._19_._peg_._2987 or 240427_._19_._peg_._377 or 240427_._19_._peg_._960) or (240427_._19_._peg_._163 or 240427_._19_._peg_._201 or 240427_._19_._peg_._2987 or 240427_._19_._peg_._377 or 240427_._19_._peg_._960).
- 2-Oxoglutarate + L-Phenylalanine ⇌ L-Glutamate + Phenylpyruvate in the cytosol. L-Phenylalanine:2-oxoglutarate aminotransferase (EC 2.6.1.1, 2.6.1.5, 2.6.1.57), encoded by 240427_._19_._peg_._1445.

Genes: 240427_._19_._peg_._1385, 240427_._19_._peg_._747, 240427_._19_._peg_._1560, 240427_._19_._peg_._163, 240427_._19_._peg_._201, 240427_._19_._peg_._2987, 240427_._19_._peg_._377, 240427_._19_._peg_._960, 240427_._19_._peg_._1445